Glutamate metabolism in Klebsiella pneumoniae subsp pneumoniae KpQ3
Subsystem of AGORA2 Klebsiella pneumoniae subsp pneumoniae KpQ3, a genome-scale metabolic model of Klebsiella pneumoniae subsp pneumoniae KpQ3, version 2.01. It holds 12 reactions and 17 genes.
Reactions are grouped by the subsystem they have in other AGORA2 strains.

reaction | equation | compartment | EC | gene rule | PMID
D-Glutamate hydro-lyase (cyclizing) | D-Glutamate <-> 5-Oxo-D-proline + Water | cytoplasm | - | B819_RS17480 | -
glutamate racemase | D-Glutamate <-> L-glutamate | cytoplasm | 5.1.1.3 | 1226115.3.79.peg | -
L-Alanine Transaminase | 2-Oxoglutarate + L-alanine <-> L-glutamate + Pyruvate | cytoplasm | 2.6.1.2 | 1226115.3.1697.peg | -
ATP:L-glutamate 1-phosphotransferase | ATP + L-glutamate + proton <-> ADP + L-Glutamyl 1-phosphate | cytoplasm | - | WP_002916508.1 or B819_RS19415 | -
Glutamine Synthetase | ATP + L-glutamate + Ammonium -> ADP + L-glutamine + proton + hydrogenphosphate | cytoplasm | 6.3.1.2 | 1226115.3.163_18.peg | -
glutaminase | L-glutamine + Water -> L-glutamate + Ammonium | cytoplasm | 1.4.1.13, 1.4.7.1, 3.5.1.2, 3.5.1.38, 4.3.3.6, 6.3.4.2, 6.3.5.2, 6.3.5.4, 6.3.5.5 | 1226115.3.2783.peg | -
Glutamate Decarboxylase | L-glutamate + proton -> 4-Aminobutanoate + Carbon dioxide | cytoplasm | 4.1.1.15 | WP_002916576.1 | -
4-aminobutyrate transaminase | 4-Aminobutanoate + 2-Oxoglutarate -> L-glutamate + Succinic semialdehyde | cytoplasm | 2.6.1.19 | B819_RS21810 or B819_RS04230 | -
L-Glutamate:NADP+ oxidoreductase (transaminating) | 2 L-glutamate + Nicotinamide adenine dinucleotide phosphate <-> 2-Oxoglutarate + L-glutamine + proton + Nicotinamide adenine dinucleotide phosphate - reduced | cytoplasm | 1.4.1.13 | (B819_RS16935 or B819_RS20855) and B819_RS20850 | -
glutamate synthase (NADH2) | 2-Oxoglutarate + L-glutamine + proton + Nicotinamide adenine dinucleotide - reduced -> 2 L-glutamate + Nicotinamide adenine dinucleotide | cytoplasm | 1.4.1.13 | 1226115.3.1577_2.peg or 1226115.3.713_2.peg or 1226115.3.714_1.peg | -
1-pyrroline-5-carboxylate dehydrogenase | 1-Pyrroline-5-carboxylate + 2 Water + Nicotinamide adenine dinucleotide -> L-glutamate + proton + Nicotinamide adenine dinucleotide - reduced | cytoplasm | 1.5.1.12 | B819_RS08380 | -
1-pyrroline-5-carboxylate dehydrogenase | L-Glutamate 5-semialdehyde + Water + Nicotinamide adenine dinucleotide -> L-glutamate + 2 proton + Nicotinamide adenine dinucleotide - reduced | cytoplasm | 1.5.1.12 | B819_RS08380 | -

Genes: B819_RS21810, B819_RS04230, 1226115.3.1697.peg, WP_002916508.1, B819_RS19415, 1226115.3.163_18.peg, WP_002916576.1, B819_RS17480, 1226115.3.2783.peg, B819_RS16935, B819_RS20855, B819_RS20850, 1226115.3.79.peg, 1226115.3.1577_2.peg, 1226115.3.713_2.peg, 1226115.3.714_1.peg, B819_RS08380